reduced_model_S35 (LewisLabUCSD/iCHO3K): GALACTOSE METABOLISM
Organism: an organism or community that the file does not name
10 reactions and 17 genes.

1. GapFill-R01100
   h2o + lactose <-> d-glucose + d-galactose  (cytosol)
   Genes: Lct

2. galactokinase (GALK)
   atp c10h12n5o13p3 + d-galactose -> H+ + adp c10h12n5o10p2 + alpha-d-galactose 1-phosphate  (cytosol)
   Genes: Galk1 or Galk2

3. BiGGRxn35 (GALT), EC 2.7.7.10, 2.7.7.64
   H+ + Uridine 5'-triphosphate + alpha-d-galactose 1-phosphate <-> diphosphate + udpgalactose  (cytosol)
   Genes: Galt

4. UDPglucose 4-epimerase (UDPG4E), EC 5.1.3.2
   udpglucose <-> udpgalactose  (cytosol)
   Genes: Gale or LOC100759306

5. UDPglucose--hexose-1-phosphate uridylyltransferase (UGLT), EC 2.7.7.12
   udpglucose + alpha-d-galactose 1-phosphate <-> d-glucose 1-phosphate + udpgalactose  (cytosol)
   Genes: Galt

6. UTP-glucose-1-phosphate uridylyltransferase (GALU)
   H+ + Uridine 5'-triphosphate + d-glucose 1-phosphate <-> diphosphate + udpglucose  (cytosol)
   Genes: Ugp2

7. D-Galactose:NADP+ 1-oxidoreductase (GALOR), EC 1.1.1.21
   H+ + NADPH + d-galactose <-> NADP+ + galactitol  (cytosol)
   Genes: Akr1b1 or Akr1b8 or Akr1a1

8. b-galactosidase, extracellular (LACZe), EC 3.2.1.108, 3.2.1.23
   h2o + lactose c12h22o11 -> d-galactose + d-glucose  (extracellular space)
   Genes: Lct or Glb1

9. b-galactosidase,lysosomal (LACZly), EC 3.2.1.108, 3.2.1.23
   h2o + lactose -> d-galactose + d-glucose  (lysosome)
   Genes: (Ctsa and Glb1 and Galns and Neu1) or (Ctsa and Glb1)

10. UDPgalactose:D-glucose 4-beta-D-galactosyltransferase, Golgi apparatus (UGALGTg), EC 2.4.1.22
   udpgalactose + d-glucose -> H+ + udp c9h11n2o12p2 + lactose c12h22o11  (Golgi apparatus)
   Genes: (B4galt1 and Lalba) or (B4galt2 and Lalba)